Lactobacillus reuteri strain 103p (Tjmoutinho/Lactobacillus): Porphyrin and chlorophyll metabolism
Organism: Limosilactobacillus reuteri
22 reactions and 12 genes.
The model file names no subsystems; reactions are grouped by the subsystem or pathway that their identifiers have in BiGG, VMH, KEGG or MetaCyc, so a group may be only a fragment of its pathway.

1. 5-aminolevulinate hydro-lyase (adding 5-aminolevulinate and cyclizing; porphobilinogen-forming), EC 4.2.1.24
   2 5-Aminolevulinate -> 2 H2O + H+ + Porphobilinogen  (cytosol)
   Genes: 1598_._345_._peg_._1666

2. porphobilinogen:(4-[2-carboxyethyl]-3-[carboxymethyl]pyrrol-2-yl)methyltransferase (hydrolysing), EC 2.5.1.61, 4.3.1.8
   H2O + 4 Porphobilinogen -> 4 NH3 + Hydroxymethylbilane  (cytosol)
   Genes: 1598_._345_._peg_._1667

3. Hydroxymethylbilane hydro-lyase(cyclizing), EC 4.2.1.75
   Hydroxymethylbilane <-> H2O + UroporphyrinogenIII  (cytosol)
   Genes: 1598_._345_._peg_._1677

4. L-threonine-O-3-phosphate carboxy-lyase, EC 4.1.1.81
   H+ + L-Threonine phosphate -> CO2 + (R)-1-Aminopropan-2-yl phosphate  (cytosol)
   Genes: 1598_._345_._peg_._1688

5. adenosylcobyric acid:(R)-1-aminopropan-2-yl phosphate ligase, EC 6.3.1.10
   ATP + (R)-1-Aminopropan-2-yl phosphate + Adenosylcobyric acid <-> ADP + Phosphate + H+ + Adenosyl cobinamide phosphate  (cytosol)
   Genes: 1598_._345_._peg_._1686

6. Adenosyl cobinamide kinase, EC 2.7.1.156
   ATP + Adenosyl cobinamide <-> ADP + H+ + Adenosyl cobinamide phosphate  (cytosol)
   Genes: 1598_._345_._peg_._1138

7. rxn04413, EC 2.7.1.156
   GTP + Adenosyl cobinamide <-> GDP + H+ + Adenosyl cobinamide phosphate  (cytosol)
   Genes: 1598_._345_._peg_._1138

8. Adenosyl cobinamide phosphate guanyltransferase, EC 2.7.7.62
   GTP + Adenosyl cobinamide phosphate -> PPi + H+ + Adenosylcobinamide-GDP  (cytosol)

9. Adenosylcobalamin 5'-phosphate synthase, EC 2.7.8.26
   alpha-Ribazole + Adenosylcobinamide-GDP <-> H+ + GMP + Calomide  (cytosol)
   Genes: 1598_._345_._peg_._1663

10. adenosylcobyric acid synthase (glutamine-hydrolysing), EC 6.3.5.10
   4 H2O + 4 ATP + 4 L-Glutamine + Adenosyl cobyrinate diamide <-> 4 ADP + 4 Phosphate + 4 L-Glutamate + 4 H+ + Adenosylcobyric acid  (cytosol)
   Genes: 1598_._345_._peg_._1670

11. L-Glutamate:tRNA(Glu) ligase (AMP-forming), EC 6.1.1.17, 6.1.1.24
   ATP + L-Glutamate + tRNA-Glu -> PPi + AMP + H+ + L-Glutamyl-tRNA-Glu  (cytosol)
   Genes: 1598_._345_._peg_._1542

12. L-glutamate-semialdehyde: NADP+ oxidoreductase(L-glutamyl-tRNA(Glu)-forming), EC 1.2.1.70
   NADPH + H+ + L-Glutamyl-tRNA-Glu <-> NADP + L-Glutamate1-semialdehyde + tRNA-Glu  (cytosol)
   Genes: 1598_._345_._peg_._1668

13. adenosylcobyric acid:(R)-1-aminopropan-2-ol ligase (ADP-forming), EC 6.3.1.10
   ATP + 1-Aminopropan-2-ol + Adenosylcobyric acid <-> ADP + Phosphate + H+ + Adenosyl cobinamide  (cytosol)
   Genes: 1598_._345_._peg_._1686

14. Nicotinate-nucleotide:dimethylbenzimidazole phospho-D-ribosyltransferase, EC 2.4.2.21
   Nicotinate ribonucleotide + Dimethylbenzimidazole <-> H+ + Niacin + alpha-Ribazole 5'-phosphate  (cytosol)
   Genes: 1598_._345_._peg_._1660

15. alpha-ribazole 5-phosphate phosphatase, EC 3.1.3.73
   H2O + alpha-Ribazole 5'-phosphate -> Phosphate + alpha-Ribazole  (cytosol)

16. protoheme ferro-lyase (protoporphyrin-forming), EC 4.99.1.1
   Protoporphyrin + Fe2+ <-> Heme + 2 H+  (cytosol)
   Genes: 1598_._345_._peg_._1611

17. ATP:cobinamide Cobeta-adenosyltransferase, EC 2.5.1.17
   ATP + H+ + Cobinamide -> Triphosphate + Adenosyl cobinamide  (cytosol)

18. Protoporphyrinogen-IX:oxygen oxidoreductase, EC 1.3.3.4
   6 H2O + 2 Protoporphyrin -> 3 O2 + 2 ProtoporphyrinogenIX  (cytosol)

19. Coproporphyrinogen:oxygen oxidoreductase(decarboxylating), EC 1.3.3.3
   2 H2O + 2 CO2 + ProtoporphyrinogenIX -> O2 + 2 H+ + CoproporphyrinogenIII  (cytosol)

20. Uroporphyrinogen-III carboxy-lyase, EC 4.1.1.37
   4 CO2 + CoproporphyrinogenIII -> 4 H+ + UroporphyrinogenIII  (cytosol)

21. S-Adenosyl-L-methionine:uroporphyrin-III C-methyltransferase, EC 1.3.1.76
   NAD + Precorrin 2 -> NADH + 2 H+ + Sirohydrochlorin  (cytosol)

22. S-Adenosyl-L-methionine:uroporphyrin-III C-methyltransferase, EC 4.99.1.4
   Sirohydrochlorin + Fe2+ -> 2 H+ + Siroheme  (cytosol)